Cardiolipin Biosynthesis CL(a-13:0/i-14:0/i-14:0/i-22:0)[rac] (SMP0389336)

Organism: Homo sapiens
Category: Metabolite Pathway / Metabolic

Summary:
Cardiolipin (CL) is an important component of the inner mitochondrial membrane where it constitutes about 20% of the total lipid composition. It is essential for the optimal function of numerous enzymes that are involved in mitochondrial energy metabolism (Wikipedia). Cardiolipin biosynthesis occurs mainly in the mitochondria, but there also exists an alternative synthesis route for CDP-diacylglycerol that takes place in the endoplasmic reticulum. This second route may supplement this pathway. All membrane-localized enzymes are coloured dark green in the image. First, dihydroxyacetone phosphate (or glycerone phosphate) from glycolysis is used by the cytosolic enzyme glycerol-3-phosphate dehydrogenase [NAD(+)] to synthesize sn-glycerol 3-phosphate. Second, the mitochondrial outer membrane enzyme glycerol-3-phosphate acyltransferase esterifies an acyl-group to the sn-1 position of sn-glycerol 3-phosphate to form 1-acyl-sn-glycerol 3-phosphate (lysophosphatidic acid or LPA). Third, the enzyme 1-acyl-sn-glycerol-3-phosphate acyltransferase converts LPA into phosphatidic acid (PA or 1,2-diacyl-sn-glycerol 3-phosphate) by esterifying an acyl-group to the sn-2 position of the glycerol backbone. PA is then transferred to the inner mitochondrial membrane to continue cardiolipin synthesis. Fourth, magnesium-dependent phosphatidate cytidylyltransferase catalyzes the conversion of PA into CDP-diacylglycerol. Fifth, CDP-diacylglycerol--glycerol-3-phosphate 3-phosphatidyltransferase synthesizes phosphatidylglycerophosphate (PGP). Sixth, phosphatidylglycerophosphatase and protein-tyrosine phosphatase dephosphorylates PGP to form phosphatidylglycerol (PG). Last, cardiolipin synthase catalyzes the synthesis of cardiolipin by transferring a phosphatidyl group from a second CDP-diacylglycerol to PG. It requires a divalent metal cation cofactor.

Proteins:
Glycerol-3-phosphate dehydrogenase [NAD(+)], cytoplasmic (GPD1, P21695); 1-Acyl-sn-glycerol-3-phosphate acyltransferase epsilon (AGPAT5, Q9NUQ2); Phosphatidate cytidylyltransferase 2 (CDS2, O95674); CDP-diacylglycerol--glycerol-3-phosphate 3-phosphatidyltransferase, mitochondrial (PGS1, Q32NB8); Phosphatidylglycerophosphatase and protein-tyrosine phosphatase 1 (PTPMT1, Q8WUK0); Cardiolipin synthase (CRLS1, Q9UJA2)

Metabolites:
Anteisotridecanoyl-CoA; CDP-DG(a-13:0/i-14:0); CDP-DG(i-14:0/i-22:0); Cytidine monophosphate; Cytidine triphosphate; Dihydroxyacetone phosphate; Glycerol 3-phosphate; Isotetradecanoyl-CoA; LysoPA(a-13:0/0:0); NAD; NADH; PA(a-13:0/i-14:0); PG(16:0/16:0); PGP(a-13:0/i-14:0)

Reactions among these elements:
1. Dihydroxyacetone phosphate + NADH => Glycerol 3-phosphate + NAD; catalysed by Glycerol-3-phosphate dehydrogenase [NAD(+)], cytoplasmic (GPD1)
2. Anteisotridecanoyl-CoA + Glycerol 3-phosphate => Coenzyme A + LysoPA(a-13:0/0:0); catalysed by Glycerol-3-phosphate acyltransferase (GPAM)
3. LysoPA(a-13:0/0:0) + Isotetradecanoyl-CoA => PA(a-13:0/i-14:0) + Coenzyme A; catalysed by 1-Acyl-sn-glycerol-3-phosphate acyltransferase epsilon (AGPAT5)
4. Cytidine triphosphate + PA(a-13:0/i-14:0) => Pyrophosphate + CDP-DG(a-13:0/i-14:0); catalysed by Phosphatidate cytidylyltransferase 2 (CDS2)
5. CDP-DG(a-13:0/i-14:0) + Glycerol 3-phosphate => PGP(a-13:0/i-14:0) + Cytidine monophosphate; catalysed by CDP-diacylglycerol--glycerol-3-phosphate 3-phosphatidyltransferase, mitochondrial (PGS1)

References:
PMID 16678169, PMID 21173190, PMID 22409430, PMID 16460752, PMID 24549054, PMID 7772607, PMID 14702039, PMID 17974005